Halomonas_RASTV1 (EnuhBlaise/Halomonas-elongata-Genome-Scale-Model): Cell Envelope Biosynthesis
Organism: an organism or community that the file does not name
114 reactions and 51 genes.
The model file names no subsystems; reactions are grouped by the subsystem or pathway that their identifiers have in BiGG, VMH, KEGG or MetaCyc, so a group may be only a fragment of its pathway.

reaction | equation | compartment | EC | gene rule | PMID
3-oxoacyl-[acyl-carrier-protein] reductase (n-C4:0) | Acetoacetyl-ACP + H+ + NADPH ⇌ (3R)-3-Hydroxyacyl-[acyl-carrier protein] + NADP+ | cytosol | 1.1.1.100 | fig_6666666_879901_peg_1496 or fig_6666666_879901_peg_1976 or fig_6666666_879901_peg_3264 or fig_6666666_879901_peg_3955 | -
3-hydroxyacyl-[acyl-carrier-protein] dehydratase (n-C4:0) | (3R)-3-Hydroxyacyl-[acyl-carrier protein] → But-2-enoyl-[acyl-carrier protein] + H2O | cytosol | 4.2.1.58 | fig_6666666_879901_peg_1740 or fig_6666666_879901_peg_602 | -
Enoyl-[acyl-carrier-protein] reductase (NADH) (n-C4:0) | But-2-enoyl-[acyl-carrier protein] + H+ + NADH → Butyryl-ACP (n-C4:0ACP) + NAD+ | cytosol | 2.3.1.- | fig_6666666_879901_peg_2519 | -
3-oxoacyl-[acyl-carrier-protein] synthase (n-C6:0) | Butyryl-ACP (n-C4:0ACP) + H+ + Malonyl-[acyl-carrier protein] → 3-Oxohexanoyl-[acyl-carrier protein] + Acyl carrier protein + CO2 | cytosol | 2.3.1.86 | fig_6666666_879901_peg_1847 or fig_6666666_879901_peg_1979 or fig_6666666_879901_peg_603 or fig_6666666_879901_peg_897 | -
3-oxoacyl-[acyl-carrier-protein] reductase (n-C6:0) | 3-Oxohexanoyl-[acyl-carrier protein] + H+ + NADPH ⇌ (R)-3-Hydroxyhexanoyl-[acyl-carrier protein] + NADP+ | cytosol | 2.3.1.86 | fig_6666666_879901_peg_1496 or fig_6666666_879901_peg_1976 or fig_6666666_879901_peg_3264 or fig_6666666_879901_peg_3955 | -
3-hydroxyacyl-[acyl-carrier-protein] dehydratase (n-C6:0) | (R)-3-Hydroxyhexanoyl-[acyl-carrier protein] → H2O + Trans-Hex-2-enoyl-[acyl-carrier protein] | cytosol | 4.2.1.59 | fig_6666666_879901_peg_1740 or fig_6666666_879901_peg_602 | -
Enoyl-[acyl-carrier-protein] reductase (NADH) (n-C6:0) | H+ + NADH + Trans-Hex-2-enoyl-[acyl-carrier protein] → Hexanoyl-ACP (n-C6:0ACP) + NAD+ | cytosol | 2.3.1.- | fig_6666666_879901_peg_2519 | -
3-oxoacyl-[acyl-carrier-protein] synthase (n-C8:0) | H+ + Hexanoyl-ACP (n-C6:0ACP) + Malonyl-[acyl-carrier protein] → 3-Oxooctanoyl-[acyl-carrier protein] + Acyl carrier protein + CO2 | cytosol | 2.3.1.86 | fig_6666666_879901_peg_1847 or fig_6666666_879901_peg_1979 or fig_6666666_879901_peg_603 or fig_6666666_879901_peg_897 | -
3-oxoacyl-[acyl-carrier-protein] reductase (n-C8:0) | 3-Oxooctanoyl-[acyl-carrier protein] + H+ + NADPH ⇌ (R)-3-Hydroxyoctanoyl-[acyl-carrier protein] + NADP+ | cytosol | 2.3.1.86 | fig_6666666_879901_peg_1496 or fig_6666666_879901_peg_1976 or fig_6666666_879901_peg_3264 or fig_6666666_879901_peg_3955 | -
3-hydroxyacyl-[acyl-carrier-protein] dehydratase (n-C8:0) | (R)-3-Hydroxyoctanoyl-[acyl-carrier protein] → H2O + Trans-Oct-2-enoyl-[acyl-carrier protein] | cytosol | 4.2.1.59 | fig_6666666_879901_peg_1740 or fig_6666666_879901_peg_602 | -
Enoyl-[acyl-carrier-protein] reductase (NADH) (n-C8:0) | H+ + NADH + Trans-Oct-2-enoyl-[acyl-carrier protein] → NAD+ + Octanoyl-ACP (n-C8:0ACP) | cytosol | 2.3.1.- | fig_6666666_879901_peg_2519 | -
3-oxoacyl-[acyl-carrier-protein] synthase (n-C10:0) | H+ + Malonyl-[acyl-carrier protein] + Octanoyl-ACP (n-C8:0ACP) → 3-Oxodecanoyl-[acyl-carrier protein] + Acyl carrier protein + CO2 | cytosol | 2.3.1.86 | fig_6666666_879901_peg_1847 or fig_6666666_879901_peg_1979 or fig_6666666_879901_peg_603 or fig_6666666_879901_peg_897 | -
3-oxoacyl-[acyl-carrier-protein] reductase (n-C10:0) | 3-Oxodecanoyl-[acyl-carrier protein] + H+ + NADPH ⇌ (R)-3-Hydroxydecanoyl-[acyl-carrier protein] + NADP+ | cytosol | 2.3.1.86 | fig_6666666_879901_peg_1496 or fig_6666666_879901_peg_1976 or fig_6666666_879901_peg_3264 or fig_6666666_879901_peg_3955 | -
3-hydroxyacyl-[acyl-carrier-protein] dehydratase (n-C10:0) | (R)-3-Hydroxydecanoyl-[acyl-carrier protein] → H2O + Trans-Dec-2-enoyl-[acyl-carrier protein] | cytosol | 4.2.1.59 | fig_6666666_879901_peg_1740 or fig_6666666_879901_peg_602 | -
Enoyl-[acyl-carrier-protein] reductase (NADH) (n-C10:0) | H+ + NADH + Trans-Dec-2-enoyl-[acyl-carrier protein] → Decanoyl-ACP (n-C10:0ACP) + NAD+ | cytosol | 2.3.1.- | fig_6666666_879901_peg_2519 | -
3-oxoacyl-[acyl-carrier-protein] synthase (n-C12:0) | Decanoyl-ACP (n-C10:0ACP) + H+ + Malonyl-[acyl-carrier protein] → 3-Oxododecanoyl-[acyl-carrier protein] + Acyl carrier protein + CO2 | cytosol | 2.3.1.86 | fig_6666666_879901_peg_1847 or fig_6666666_879901_peg_1979 or fig_6666666_879901_peg_603 or fig_6666666_879901_peg_897 | -
3-oxoacyl-[acyl-carrier-protein] reductase (n-C12:0) | 3-Oxododecanoyl-[acyl-carrier protein] + H+ + NADPH ⇌ (R)-3-Hydroxydodecanoyl-[acyl-carrier protein] + NADP+ | cytosol | 2.3.1.86 | fig_6666666_879901_peg_1496 or fig_6666666_879901_peg_1976 or fig_6666666_879901_peg_3264 or fig_6666666_879901_peg_3955 | -
3-hydroxyacyl-[acyl-carrier-protein] dehydratase (n-C12:0) | (R)-3-Hydroxydodecanoyl-[acyl-carrier protein] → H2O + Trans-Dodec-2-enoyl-[acyl-carrier protein] | cytosol | 4.2.1.59 | fig_6666666_879901_peg_1740 or fig_6666666_879901_peg_602 | -
Enoyl-[acyl-carrier-protein] reductase (NADH) (n-C12:0) | H+ + NADH + Trans-Dodec-2-enoyl-[acyl-carrier protein] → Dodecanoyl-ACP (n-C12:0ACP) + NAD+ | cytosol | 2.3.1.- | fig_6666666_879901_peg_2519 | -
3-oxoacyl-[acyl-carrier-protein] synthase (n-C14:0) | Dodecanoyl-ACP (n-C12:0ACP) + H+ + Malonyl-[acyl-carrier protein] → 3-Oxotetradecanoyl-[acyl-carrier protein] + Acyl carrier protein + CO2 | cytosol | 2.3.1.86 | fig_6666666_879901_peg_1847 or fig_6666666_879901_peg_1979 or fig_6666666_879901_peg_603 or fig_6666666_879901_peg_897 | -
3-oxoacyl-[acyl-carrier-protein] reductase (n-C14:0) | 3-Oxotetradecanoyl-[acyl-carrier protein] + H+ + NADPH ⇌ (R)-3-Hydroxytetradecanoyl-[acyl-carrier protein] + NADP+ | cytosol | 2.3.1.86 | fig_6666666_879901_peg_1496 or fig_6666666_879901_peg_1976 or fig_6666666_879901_peg_3264 or fig_6666666_879901_peg_3955 | -
3-hydroxyacyl-[acyl-carrier-protein] dehydratase (n-C14:0) | (R)-3-Hydroxytetradecanoyl-[acyl-carrier protein] → H2O + Trans-Tetradec-2-enoyl-[acyl-carrier protein] | cytosol | 4.2.1.59 | fig_6666666_879901_peg_1740 or fig_6666666_879901_peg_602 | -
Enoyl-[acyl-carrier-protein] reductase (NADH) (n-C14:0) | H+ + NADH + Trans-Tetradec-2-enoyl-[acyl-carrier protein] → Myristoyl-ACP (n-C14:0ACP) + NAD+ | cytosol | 2.3.1.- | fig_6666666_879901_peg_2519 | -
3-oxoacyl-[acyl-carrier-protein] synthase (n-C16:0) | H+ + Malonyl-[acyl-carrier protein] + Myristoyl-ACP (n-C14:0ACP) → 3-Oxohexadecanoyl-[acyl-carrier protein] + Acyl carrier protein + CO2 | cytosol | 2.3.1.86 | fig_6666666_879901_peg_1847 or fig_6666666_879901_peg_1979 or fig_6666666_879901_peg_603 or fig_6666666_879901_peg_897 | -
3-oxoacyl-[acyl-carrier-protein] reductase (n-C16:0) | 3-Oxohexadecanoyl-[acyl-carrier protein] + H+ + NADPH ⇌ R-3-hydroxypalmitoyl-[acyl-carrier protein] + NADP+ | cytosol | 2.3.1.86 | fig_6666666_879901_peg_1496 or fig_6666666_879901_peg_1976 or fig_6666666_879901_peg_3264 or fig_6666666_879901_peg_3955 | -
3-hydroxyacyl-[acyl-carrier-protein] dehydratase (n-C16:0) | R-3-hydroxypalmitoyl-[acyl-carrier protein] → H2O + Trans-Hexadec-2-enoyl-[acyl-carrier protein] | cytosol | 4.2.1.59 | fig_6666666_879901_peg_1740 or fig_6666666_879901_peg_602 | -
Enoyl-[acyl-carrier-protein] reductase (NADH) (n-C16:0) | H+ + NADH + Trans-Hexadec-2-enoyl-[acyl-carrier protein] → NAD+ + Palmitoyl-ACP (n-C16:0ACP) | cytosol | 1.3.1.9 | fig_6666666_879901_peg_2519 | -
3-oxoacyl-[acyl-carrier-protein] synthase (n-C18:0) | H+ + Malonyl-[acyl-carrier protein] + Palmitoyl-ACP (n-C16:0ACP) → 3-Oxooctadecanoyl-[acyl-carrier protein] + Acyl carrier protein + CO2 | cytosol | 2.3.1.41 | fig_6666666_879901_peg_1847 or fig_6666666_879901_peg_1979 or fig_6666666_879901_peg_603 or fig_6666666_879901_peg_897 | -
3-oxoacyl-[acyl-carrier-protein] reductase (n-C18:0) | 3-Oxooctadecanoyl-[acyl-carrier protein] + H+ + NADPH ⇌ (R)-3-Hydroxyoctadecanoyl-[acyl-carrier protein] + NADP+ | cytosol | 1.1.1.100 | fig_6666666_879901_peg_1496 or fig_6666666_879901_peg_1976 or fig_6666666_879901_peg_3264 or fig_6666666_879901_peg_3955 | -
3-hydroxyacyl-[acyl-carrier-protein] dehydratase (n-C18:0) | (R)-3-Hydroxyoctadecanoyl-[acyl-carrier protein] → H2O + Trans-octadec-2-enoyl-[acyl-carrier protein] | cytosol | 4.2.1.61 | fig_6666666_879901_peg_1740 or fig_6666666_879901_peg_602 | -
Enoyl-[acyl-carrier-protein] reductase (NADH) (n-C18:0) | H+ + NADH + Trans-octadec-2-enoyl-[acyl-carrier protein] → NAD+ + Octadecanoyl-ACP (n-C18:0ACP) | cytosol | 1.3.1.9 | fig_6666666_879901_peg_2519 | -
Acyl-[acyl-carrier-protein] synthetase (n-C14:0) | Acyl carrier protein + ATP + Tetradecanoate (n-C14:0) → AMP + Myristoyl-ACP (n-C14:0ACP) + Diphosphate | cytosol | 6.2.1.20 | fig_6666666_879901_peg_1505 or fig_6666666_879901_peg_1977 | -
Fatty-acyl-ACP hydrolase | H2O + Myristoyl-ACP (n-C14:0ACP) → Acyl carrier protein + H+ + Tetradecanoate (n-C14:0) | cytosol | 3.1.2.14 | fig_6666666_879901_peg_236 | -
Acyl-[acyl-carrier-protein] synthetase  (n-C14:1) | Acyl carrier protein + ATP + Tetradecenoate (n-C14:1) → AMP + Diphosphate + Cis-tetradec-7-enoyl-[acyl-carrier protein] (n-C14:1) | cytosol | 6.2.1.20 | fig_6666666_879901_peg_1505 or fig_6666666_879901_peg_1977 | -
3-oxoacyl-[acyl-carrier-protein] synthase (n-C16:1) | H+ + Malonyl-[acyl-carrier protein] + Cis-tetradec-7-enoyl-[acyl-carrier protein] (n-C14:1) → 3-oxo-cis-palm-9-eoyl-[acyl-carrier protein] + Acyl carrier protein + CO2 | cytosol | 2.3.1.41 | fig_6666666_879901_peg_1847 or fig_6666666_879901_peg_603 or fig_6666666_879901_peg_897 | -
3-oxoacyl-[acyl-carrier-protein] reductase (n-C16:1) | 3-oxo-cis-palm-9-eoyl-[acyl-carrier protein] + H+ + NADPH → (R)-3-hydroxy-cis-palm-9-eoyl-[acyl-carrier protein] + NADP+ | cytosol | 1.1.1.100 | fig_6666666_879901_peg_1496 or fig_6666666_879901_peg_1976 or fig_6666666_879901_peg_3264 or fig_6666666_879901_peg_3955 | -
3-hydroxyacyl-[acyl-carrier-protein] dehydratase (n-C16:1) | (R)-3-hydroxy-cis-palm-9-eoyl-[acyl-carrier protein] → H2O + Trans-3-cis-9-palmitoleoyl-[acyl-carrier protein] | cytosol | 4.2.1.61 | fig_6666666_879901_peg_1740 or fig_6666666_879901_peg_602 | -
Enoyl-[acyl-carrier-protein] reductase (NADH) (n-C16:1) | H+ + NADH + Trans-3-cis-9-palmitoleoyl-[acyl-carrier protein] → Cis-hexadec-9-enoyl-[acyl-carrier protein] (n-C16:1) + NAD+ | cytosol | 1.3.1.9 | fig_6666666_879901_peg_2519 | -
3-oxoacyl-[acyl-carrier-protein] synthase (n-C18:1) | H+ + Cis-hexadec-9-enoyl-[acyl-carrier protein] (n-C16:1) + Malonyl-[acyl-carrier protein] → 3-oxo-cis-vacc-11-enoyl-[acyl-carrier protein] + Acyl carrier protein + CO2 | cytosol | 2.3.1.179 | fig_6666666_879901_peg_1847 or fig_6666666_879901_peg_1979 or fig_6666666_879901_peg_603 or fig_6666666_879901_peg_897 | -
3-oxoacyl-[acyl-carrier-protein] reductase (n-C18:1) | 3-oxo-cis-vacc-11-enoyl-[acyl-carrier protein] + H+ + NADPH → (R)-3-hydroxy-cis-vacc-11-enoyl-[acyl-carrier protein] + NADP+ | cytosol | 1.1.1.100 | fig_6666666_879901_peg_1496 or fig_6666666_879901_peg_1976 or fig_6666666_879901_peg_3264 or fig_6666666_879901_peg_3955 | -
3-hydroxyacyl-[acyl-carrier-protein] dehydratase (n-C18:1) | (R)-3-hydroxy-cis-vacc-11-enoyl-[acyl-carrier protein] → H2O + Trans-3-cis-11-vacceoyl-[acyl-carrier protein] | cytosol | 4.2.1.61 | fig_6666666_879901_peg_1740 or fig_6666666_879901_peg_602 | -
Enoyl-[acyl-carrier-protein] reductase (NADH) (n-C18:1) | H+ + NADH + Trans-3-cis-11-vacceoyl-[acyl-carrier protein] → NAD+ + Cis-octadec-11-enoyl-[acyl-carrier protein] (n-C18:1) | cytosol | 1.3.1.9 | fig_6666666_879901_peg_2519 | -
Acyl-[acyl-carrier-protein] synthetase  (n-C16:0) | Acyl carrier protein + ATP + Hexadecanoate (n-C16:0) → AMP + Palmitoyl-ACP (n-C16:0ACP) + Diphosphate | cytosol | 6.2.1.20 | fig_6666666_879901_peg_1505 or fig_6666666_879901_peg_1977 | -
Fatty-acyl-ACP hydrolase | H2O + Palmitoyl-ACP (n-C16:0ACP) → Acyl carrier protein + H+ + Hexadecanoate (n-C16:0) | cytosol | 3.1.2.14 | fig_6666666_879901_peg_236 | -
Acyl-[acyl-carrier-protein] synthetase  (n-C16:1) | Acyl carrier protein + ATP + Hexadecenoate (n-C16:1) → AMP + Cis-hexadec-9-enoyl-[acyl-carrier protein] (n-C16:1) + Diphosphate | cytosol | - | fig_6666666_879901_peg_1505 or fig_6666666_879901_peg_1977 | -
Fatty-acyl-ACP hydrolase | H2O + Cis-hexadec-9-enoyl-[acyl-carrier protein] (n-C16:1) → Acyl carrier protein + H+ + Hexadecenoate (n-C16:1) | cytosol | 3.1.2.14 | fig_6666666_879901_peg_236 | -
Acyl-[acyl-carrier-protein] synthetase  (n-C18:1) | Acyl carrier protein + ATP + Octadecenoate (n-C18:1) → AMP + Cis-octadec-11-enoyl-[acyl-carrier protein] (n-C18:1) + Diphosphate | cytosol | - | fig_6666666_879901_peg_1505 or fig_6666666_879901_peg_1977 | -
Acyl-[acyl-carrier-protein] synthetase  (n-C18:0) | Acyl carrier protein + ATP + Octadecanoate (n-C18:0) → AMP + Octadecanoyl-ACP (n-C18:0ACP) + Diphosphate | cytosol | 6.2.1.20 | fig_6666666_879901_peg_1505 or fig_6666666_879901_peg_1977 | -
Acyl-[acyl-carrier-protein] synthetase  (n-C12:0) | Acyl carrier protein + ATP + Dodecanoate (n-C12:0) → AMP + Dodecanoyl-ACP (n-C12:0ACP) + Diphosphate | cytosol | 6.2.1. | fig_6666666_879901_peg_1505 or fig_6666666_879901_peg_1977 | -
Fatty-acyl-ACP hydrolase | Dodecanoyl-ACP (n-C12:0ACP) + H2O → Acyl carrier protein + Dodecanoate (n-C12:0) + H+ | cytosol | 3.1.2.21 | fig_6666666_879901_peg_236 | -
Acyl-[acyl-carrier-protein] synthetase  (n-C10:0) | Acyl carrier protein + ATP + Decanoate (n-C10:0) → AMP + Decanoyl-ACP (n-C10:0ACP) + Diphosphate | cytosol | 6.2.1.20 | fig_6666666_879901_peg_1505 or fig_6666666_879901_peg_1977 | -
Fatty-acyl-ACP hydrolase | Decanoyl-ACP (n-C10:0ACP) + H2O → Acyl carrier protein + Decanoate (n-C10:0) + H+ | cytosol | 3.1.2.21 | fig_6666666_879901_peg_236 | -
Acyl-[acyl-carrier-protein] synthetase  (n-C8:0) | Acyl carrier protein + ATP + Octanoate (n-C8:0) → AMP + Octanoyl-ACP (n-C8:0ACP) + Diphosphate | cytosol | 6.2.1. | fig_6666666_879901_peg_1505 or fig_6666666_879901_peg_1977 | -
Fatty-acyl-ACP hydrolase | H2O + Octanoyl-ACP (n-C8:0ACP) → Acyl carrier protein + H+ + Octanoate (n-C8:0) | cytosol | 3.1.2.21 | fig_6666666_879901_peg_236 | -
Fatty-acyl-ACP hydrolase | H2O + Cis-tetradec-7-enoyl-[acyl-carrier protein] (n-C14:1) → Acyl carrier protein + H+ + Tetradecenoate (n-C14:1) | cytosol | 3.1.2.14 | fig_6666666_879901_peg_236 | -
Trans-2-decenoyl-ACP isomerase | Trans-Dec-2-enoyl-[acyl-carrier protein] ⇌ Cis-dec-3-enoyl-[acyl-carrier protein] (n-C10:1) | cytosol | - | fig_6666666_879901_peg_602 | -
3-oxoacyl-[acyl-carrier-protein] synthase (n-C12:1) | Cis-dec-3-enoyl-[acyl-carrier protein] (n-C10:1) + H+ + Malonyl-[acyl-carrier protein] → 3-oxo-cis-dodec-5-enoyl-[acyl-carrier protein] + Acyl carrier protein + CO2 | cytosol | 2.3.1.41 | fig_6666666_879901_peg_1847 or fig_6666666_879901_peg_603 or fig_6666666_879901_peg_897 | -
3-oxoacyl-[acyl-carrier-protein] reductase (n-C12:1) | 3-oxo-cis-dodec-5-enoyl-[acyl-carrier protein] + H+ + NADPH → (R)-3-hydroxy-cis-dodec-5-enoyl-[acyl-carrier protein] + NADP+ | cytosol | 1.1.1.100 | fig_6666666_879901_peg_1496 or fig_6666666_879901_peg_1976 or fig_6666666_879901_peg_3264 or fig_6666666_879901_peg_3955 | -
3-hydroxyacyl-[acyl-carrier-protein] dehydratase (n-C12:1) | (R)-3-hydroxy-cis-dodec-5-enoyl-[acyl-carrier protein] → H2O + Trans-3-cis-5-dodecenoyl-[acyl-carrier protein] | cytosol | 4.2.1.61 | fig_6666666_879901_peg_1740 or fig_6666666_879901_peg_602 | -
Enoyl-[acyl-carrier-protein] reductase (NADH) (n-C12:1) | H+ + NADH + Trans-3-cis-5-dodecenoyl-[acyl-carrier protein] → Cis-dodec-5-enoyl-[acyl-carrier protein] (n-C12:1) + NAD+ | cytosol | 1.3.1.9 | fig_6666666_879901_peg_2519 | -
3-oxoacyl-[acyl-carrier-protein] synthase (n-C14:1) | Cis-dodec-5-enoyl-[acyl-carrier protein] (n-C12:1) + H+ + Malonyl-[acyl-carrier protein] → 3-oxo-cis-myristol-7-eoyl-[acyl-carrier protein] + Acyl carrier protein + CO2 | cytosol | 2.3.1.41 | fig_6666666_879901_peg_1847 or fig_6666666_879901_peg_603 or fig_6666666_879901_peg_897 | -
3-oxoacyl-[acyl-carrier-protein] reductase (n-C14:1) | 3-oxo-cis-myristol-7-eoyl-[acyl-carrier protein] + H+ + NADPH → (R)-3-hydroxy-cis-myristol-7-eoyl-[acyl-carrier protein] + NADP+ | cytosol | 1.1.1.100 | fig_6666666_879901_peg_1496 or fig_6666666_879901_peg_1976 or fig_6666666_879901_peg_3264 or fig_6666666_879901_peg_3955 | -
3-hydroxyacyl-[acyl-carrier-protein] dehydratase (n-C14:1) | (R)-3-hydroxy-cis-myristol-7-eoyl-[acyl-carrier protein] → H2O + Trans-3-cis-7-myristoleoyl-[acyl-carrier protein] | cytosol | 4.2.1.61 | fig_6666666_879901_peg_1740 or fig_6666666_879901_peg_602 | -
Enoyl-[acyl-carrier-protein] reductase (NADH) (n-C14:1) | H+ + NADH + Trans-3-cis-7-myristoleoyl-[acyl-carrier protein] → NAD+ + Cis-tetradec-7-enoyl-[acyl-carrier protein] (n-C14:1) | cytosol | 1.3.1.9 | fig_6666666_879901_peg_2519 | -
D-alanine-D-alanine ligase (reversible) | 2 D-Alanine + ATP ⇌ ADP + D-Alanyl-D-alanine + H+ + Phosphate | cytosol | 6.3.2.4 | fig_6666666_879901_peg_3626 | -
UDP-N-acetylmuramoyl-L-alanyl-D-glutamyl-meso-2,6-diaminopimeloyl-D-alanyl-D-alanine synthetase | D-Alanyl-D-alanine + ATP + UDP-N-acetylmuramoyl-L-alanyl-D-gamma-glutamyl-meso-2,6-diaminopimelate → ADP + H+ + Phosphate + UDP-N-acetylmuramoyl-L-alanyl-D-glutamyl-meso-2,6-diaminopimeloyl-D-alanyl-D-alanine | cytosol | 6.3.2.10 | fig_6666666_879901_peg_3632 | -
Phospho-N-acetylmuramoyl-pentapeptide-transferase (meso-2,6-diaminopimelate) | Undecaprenyl phosphate + UDP-N-acetylmuramoyl-L-alanyl-D-glutamyl-meso-2,6-diaminopimeloyl-D-alanyl-D-alanine → Undecaprenyl-diphospho-N-acetylmuramoyl-L-alanyl-D-glutamyl-meso-2,6-diaminopimeloyl-D-alanyl-D-alanine + UMP | cytosol | 2.7.8.13 | fig_6666666_879901_peg_3631 | -
UDP-N-acetylglucosamine-N-acetylmuramyl-(pentapeptide)pyrophosphoryl-undecaprenol N-acetylglucosamine transferase | UDP-N-acetyl-D-glucosamine + Undecaprenyl-diphospho-N-acetylmuramoyl-L-alanyl-D-glutamyl-meso-2,6-diaminopimeloyl-D-alanyl-D-alanine → H+ + Undecaprenyl-diphospho-N-acetylmuramoyl-(N-acetylglucosamine)-L-ala-D-glu-meso-2,6-diaminopimeloyl-D-ala-D-ala + UDP | cytosol | 2.4.1.227 | fig_6666666_879901_peg_3628 | -
Fatty-acid-CoA ligase (decanoate transport via vectoral Co-A coupling) | ATP [cytosol] + CoA [cytosol] + Decanoate (n-C10:0) [periplasm] + H+ [periplasm] → AMP [cytosol] + Decanoyl-CoA (n-C10:0CoA) [cytosol] + H+ [cytosol] + Diphosphate [cytosol] | several | - | fig_6666666_879901_peg_1828 or fig_6666666_879901_peg_1849 or fig_6666666_879901_peg_405 | -
Fatty-acid-CoA thioesterase (decanoate) | Decanoyl-CoA (n-C10:0CoA) + H2O → CoA + Decanoate (n-C10:0) + H+ | cytosol | 3.1.2.2 | fig_6666666_879901_peg_2524 | -
Fatty-acid-CoA ligase (dodecanoate transport via vectoral Co-A coupling) | ATP [cytosol] + CoA [cytosol] + Dodecanoate (n-C12:0) [periplasm] + H+ [periplasm] → AMP [cytosol] + Dodecanoyl-CoA (n-C12:0CoA) [cytosol] + H+ [cytosol] + Diphosphate [cytosol] | several | - | fig_6666666_879901_peg_1828 or fig_6666666_879901_peg_1849 or fig_6666666_879901_peg_405 | -
Fatty-acid-CoA thioesterase (dodecanoate) | Dodecanoyl-CoA (n-C12:0CoA) + H2O → CoA + Dodecanoate (n-C12:0) + H+ | cytosol | 3.1.2.2 | fig_6666666_879901_peg_2524 | -
Fatty-acid-CoA ligase (tetradecanoate transport via vectoral Co-A coupling) | ATP [cytosol] + CoA [cytosol] + H+ [periplasm] + Tetradecanoate (n-C14:0) [periplasm] → AMP [cytosol] + H+ [cytosol] + Diphosphate [cytosol] + Tetradecanoyl-CoA (n-C14:0CoA) [cytosol] | several | - | fig_6666666_879901_peg_1828 or fig_6666666_879901_peg_1849 or fig_6666666_879901_peg_405 | -
Fatty-acid-CoA thioesterase (tetradecanoate) | H2O + Tetradecanoyl-CoA (n-C14:0CoA) → CoA + H+ + Tetradecanoate (n-C14:0) | cytosol | 3.1.2.2 | fig_6666666_879901_peg_2524 or fig_6666666_879901_peg_3310 | -
Fatty-acid-CoA ligase (tetradecenoate transport via vectoral Co-A coupling) | ATP [cytosol] + CoA [cytosol] + H+ [periplasm] + Tetradecenoate (n-C14:1) [periplasm] → AMP [cytosol] + H+ [cytosol] + Diphosphate [cytosol] + Tetradecenoyl-CoA (n-C14:1CoA) [cytosol] | several | - | fig_6666666_879901_peg_405 | -
Fatty-acid-CoA thioesterase (tetradecenoate) | H2O + Tetradecenoyl-CoA (n-C14:1CoA) → CoA + H+ + Tetradecenoate (n-C14:1) | cytosol | - | fig_6666666_879901_peg_2524 | -
Fatty-acid-CoA ligase (hexadecanoate transport via vectoral Co-A coupling) | ATP [cytosol] + CoA [cytosol] + H+ [periplasm] + Hexadecanoate (n-C16:0) [periplasm] → AMP [cytosol] + H+ [cytosol] + Palmitoyl-CoA (n-C16:0CoA) [cytosol] + Diphosphate [cytosol] | several | - | fig_6666666_879901_peg_1828 or fig_6666666_879901_peg_1849 or fig_6666666_879901_peg_405 | -
Fatty-acid-CoA thioesterase (hexadecanoate) | H2O + Palmitoyl-CoA (n-C16:0CoA) → CoA + H+ + Hexadecanoate (n-C16:0) | cytosol | 3.1.2.22 | fig_6666666_879901_peg_2524 or fig_6666666_879901_peg_3310 | -
Fatty-acid-CoA ligase (hexadecenoate transport via vectoral Co-A coupling) | ATP [cytosol] + CoA [cytosol] + H+ [periplasm] + Hexadecenoate (n-C16:1) [periplasm] → AMP [cytosol] + H+ [cytosol] + Hexadecenoyl-CoA (n-C16:1CoA) [cytosol] + Diphosphate [cytosol] | several | - | fig_6666666_879901_peg_405 | -
Fatty-acid-CoA thioesterase (hexadecenoate) | H2O + Hexadecenoyl-CoA (n-C16:1CoA) → CoA + H+ + Hexadecenoate (n-C16:1) | cytosol | - | fig_6666666_879901_peg_2524 or fig_6666666_879901_peg_3310 | -
Fatty-acid-CoA ligase (octadecanoate transport via vectoral Co-A coupling) | ATP [cytosol] + CoA [cytosol] + H+ [periplasm] + Octadecanoate (n-C18:0) [periplasm] → AMP [cytosol] + H+ [cytosol] + Diphosphate [cytosol] + Stearoyl-CoA (n-C18:0CoA) [cytosol] | several | - | fig_6666666_879901_peg_405 | -
Fatty-acid-CoA thioesterase (octadecanoate) | H2O + Stearoyl-CoA (n-C18:0CoA) → CoA + H+ + Octadecanoate (n-C18:0) | cytosol | 3.1.2.2 | fig_6666666_879901_peg_2524 | -
Fatty-acid-CoA ligase (octadecenoate transport via vectoral Co-A coupling) | ATP [cytosol] + CoA [cytosol] + H+ [periplasm] + Octadecenoate (n-C18:1) [periplasm] → AMP [cytosol] + H+ [cytosol] + Octadecenoyl-CoA (n-C18:1CoA) [cytosol] + Diphosphate [cytosol] | several | - | fig_6666666_879901_peg_405 | -
Fatty-acid-CoA thioesterase (octadecenoate) | H2O + Octadecenoyl-CoA (n-C18:1CoA) → CoA + H+ + Octadecenoate (n-C18:1) | cytosol | - | fig_6666666_879901_peg_2524 | -
Fatty-acid-CoA ligase (hexanoate transport via vectoral Co-A coupling) | ATP [cytosol] + CoA [cytosol] + H+ [periplasm] + Hexanoate (n-C6:0) [periplasm] → AMP [cytosol] + H+ [cytosol] + Hexanoyl-CoA (n-C6:0CoA) [cytosol] + Diphosphate [cytosol] | several | - | fig_6666666_879901_peg_1828 or fig_6666666_879901_peg_1849 or fig_6666666_879901_peg_405 | -
Fatty-acid-CoA thioesterase (hexanoate) | H2O + Hexanoyl-CoA (n-C6:0CoA) → CoA + H+ + Hexanoate (n-C6:0) | cytosol | - | fig_6666666_879901_peg_2524 | -
Fatty-acid-CoA ligase (octanoate transport via vectoral Co-A coupling) | ATP [cytosol] + CoA [cytosol] + H+ [periplasm] + Octanoate (n-C8:0) [periplasm] → AMP [cytosol] + H+ [cytosol] + Octanoyl-CoA (n-C8:0CoA) [cytosol] + Diphosphate [cytosol] | several | - | fig_6666666_879901_peg_1828 or fig_6666666_879901_peg_1849 or fig_6666666_879901_peg_405 | -
Fatty-acid-CoA thioesterase (octanoate) | H2O + Octanoyl-CoA (n-C8:0CoA) → CoA + H+ + Octanoate (n-C8:0) | cytosol | - | fig_6666666_879901_peg_2524 | -
Glucosamine-1-phosphate N-acetyltransferase | Acetyl-CoA + D-Glucosamine 1-phosphate → N-Acetyl-D-glucosamine 1-phosphate + CoA + H+ | cytosol | 2.3.1.157 | fig_6666666_879901_peg_1814 or fig_6666666_879901_peg_670 | -
UDP-N-acetylglucosamine diphosphorylase | N-Acetyl-D-glucosamine 1-phosphate + H+ + UTP → Diphosphate + UDP-N-acetyl-D-glucosamine | cytosol | 2.7.7.23 | fig_6666666_879901_peg_1814 or fig_6666666_879901_peg_670 | -
UDP-N-acetylglucosamine 1-carboxyvinyltransferase | Phosphoenolpyruvate + UDP-N-acetyl-D-glucosamine → Phosphate + UDP-N-acetyl-3-O-(1-carboxyvinyl)-D-glucosamine | cytosol | 2.5.1.7 | fig_6666666_879901_peg_3655 | -
UDP-N-acetylenolpyruvoylglucosamine reductase | H+ + NADPH + UDP-N-acetyl-3-O-(1-carboxyvinyl)-D-glucosamine → NADP+ + UDP-N-acetylmuramate | cytosol | 1.3.1.98 | fig_6666666_879901_peg_1960 | -
UDP-N-acetylmuramoyl-L-alanine synthetase | L-Alanine + ATP + UDP-N-acetylmuramate → ADP + H+ + Phosphate + UDP-N-acetylmuramoyl-L-alanine | cytosol | 6.3.2.8 | fig_6666666_879901_peg_3627 | -
UDP-N-acetylmuramoyl-L-alanyl-D-glutamate synthetase | ATP + D-Glutamate + UDP-N-acetylmuramoyl-L-alanine → ADP + H+ + Phosphate + UDP-N-acetylmuramoyl-L-alanyl-D-glutamate | cytosol | 6.3.2.9 | fig_6666666_879901_peg_3630 | -
UDP-N-acetylmuramoyl-L-alanyl-D-glutamyl-meso-2,6-diaminopimelate synthetase | Meso-2,6-Diaminoheptanedioate + ATP + UDP-N-acetylmuramoyl-L-alanyl-D-glutamate → ADP + H+ + Phosphate + UDP-N-acetylmuramoyl-L-alanyl-D-gamma-glutamyl-meso-2,6-diaminopimelate | cytosol | 6.3.2.13 | fig_6666666_879901_peg_291 or fig_6666666_879901_peg_3633 | -
Glucose-1-phosphate thymidylyltransferase | DTTP + D-Glucose 1-phosphate + H+ → DTDPglucose + Diphosphate | cytosol | 2.7.7.24 | fig_6666666_879901_peg_2742 or fig_6666666_879901_peg_3855 | -
DTDPglucose 4,6-dehydratase | DTDPglucose → DTDP-4-dehydro-6-deoxy-D-glucose + H2O | cytosol | 4.2.1.46 | fig_6666666_879901_peg_2743 or fig_6666666_879901_peg_3857 or fig_6666666_879901_peg_490 | -
DTDP-4-dehydrorhamnose 3,5-epimerase | DTDP-4-dehydro-6-deoxy-D-glucose → DTDP-4-dehydro-6-deoxy-L-mannose | cytosol | 5.1.3.13 | fig_6666666_879901_peg_3854 | -
DTDP-4-dehydrorhamnose reductase | DTDP-4-dehydro-6-deoxy-L-mannose + H+ + NADPH → DTDP-L-rhamnose + NADP+ | cytosol | 1.1.1.133 | fig_6666666_879901_peg_3856 | -
UTP-glucose-1-phosphate uridylyltransferase (irreversible) | D-Glucose 1-phosphate + H+ + UTP → Diphosphate + UDPglucose | cytosol | 2.7.7.9 | fig_6666666_879901_peg_183 | -
UDPglucose 6-dehydrogenase | H2O + 2 NAD+ + UDPglucose → 3 H+ + 2 NADH + UDP-D-glucuronate | cytosol | 1.1.1.22 | fig_6666666_879901_peg_1625 or fig_6666666_879901_peg_184 | -
Glutamine-fructose-6-phosphate transaminase | D-Fructose 6-phosphate + L-Glutamine → D-Glucosamine 6-phosphate + L-Glutamate | cytosol | 2.6.1.16 | fig_6666666_879901_peg_3535 or fig_6666666_879901_peg_669 | -
Phosphoglucosamine mutase | D-Glucosamine 1-phosphate ⇌ D-Glucosamine 6-phosphate | cytosol | 5.4.2.10 | fig_6666666_879901_peg_3151 | -
Glutamate racemase | D-Glutamate ⇌ L-Glutamate | cytosol | 5.1.1.3 | fig_6666666_879901_peg_3600 | -
Murein D,D-carboxypeptidase (murein5px4p) (periplasm) | H2O + Two disacharide linked murein units, pentapeptide crosslinked tetrapeptide (A2pm->D-ala) (middle of chain) → D-Alanine + Two disacharide linked murein units, tetrapeptide corsslinked tetrapeptide (A2pm->D-ala) (middle of chain) | extracellular space | 3.4.16.4 | fig_6666666_879901_peg_3188 | -
Murein D,D-carboxypeptidase (murein5px4px4p) (periplasm) | H2O + Three disacharide linked murein units (pentapeptide crosslinked tetrapeptide (A2pm->D-ala) tetrapeptide corsslinked tetrapeptide (A2pm->D-ala)) (middle of chain) → D-Alanine + Three disacharide linked murein units (tetrapeptide crosslinked tetrapeptide (A2pm->D-ala) & tetrapeptide corsslinked tetrapeptide (A2pm->D-ala)) (middle of chain) | extracellular space | 3.4.16.4 | fig_6666666_879901_peg_3188 | -
Murein D,D-carboxypeptidase (murein5p5p) (periplasm) | H2O + Two linked disacharide pentapeptide murein units (uncrosslinked, middle of chain) → D-Alanine + Two linked disacharide pentapeptide and tetrapeptide murein units (uncrosslinked, middle of chain) | extracellular space | 3.4.16.4 | fig_6666666_879901_peg_3188 | -
Murein D,D-carboxypeptidase (murein5p4p) (periplasm) | H2O + Two linked disacharide pentapeptide and tetrapeptide murein units (uncrosslinked, middle of chain) → D-Alanine + Two linked disacharide tetrapeptide murein units (uncrosslinked, middle of chain) | extracellular space | 3.4.16.4 | fig_6666666_879901_peg_3188 | -
Murein D,D-carboxypeptidase (murein5p3p) (periplasm) | H2O + Two linked disacharide pentapeptide and tripeptide murein units (uncrosslinked, middle of chain) → D-Alanine + Two linked disacharide tetrapeptide and tripeptide murein units (uncrosslinked, middle of chain) | extracellular space | 3.4.16.4 | fig_6666666_879901_peg_3188 | -
Myo-inositol 1-phosphatase | H2O + 1D-myo-Inositol 1-phosphate → Myo-Inositol + Phosphate | cytosol | 3.1.3.25 | fig_6666666_879901_peg_1408 or fig_6666666_879901_peg_2887 | -
Undecaprenyl-diphosphatase | H2O + Undecaprenyl diphosphate → H+ + Phosphate + Undecaprenyl phosphate | cytosol | - | fig_6666666_879901_peg_140 or fig_6666666_879901_peg_672 | -
Undecaprenyl-diphosphatase (periplasm) | H2O + Undecaprenyl diphosphate → H+ + Phosphate + Undecaprenyl phosphate | extracellular space | - | fig_6666666_879901_peg_672 | -
GDP-mannose phyrophosphatase | GDP-D-mannose + H2O → GMP + 2 H+ + D-Mannose 1-phosphate | cytosol | 3.6.1.21 | - | -
Mannose-1-phosphate guanylyltransferase (GDP) | GDP + H+ + D-Mannose 1-phosphate → GDP-D-mannose + Phosphate | cytosol | 2.7.7.22 | fig_6666666_879901_peg_1814 or fig_6666666_879901_peg_3977 | -